One subsystem of KEGG-3 (Salb-GEM), a genome-scale metabolic model of Streptomyces albus J1074: 41 reactions and 30 genes.

- ATP + Acetyl-CoA + HCO3- ⇌ ADP + Orthophosphate + Malonyl-CoA in the system. acetyl-CoA:carbon-dioxide ligase (ADP-forming) (EC 6.4.1.2), encoded by WP_003948167.1 or WP_015507331.1 or WP_003948354.1 or WP_015507441.1 or WP_003948349.1 or WP_003951066.1. Included by getKEGGModelFromOrganism (using HMMs)
- Malonyl-CoA + Acyl-carrier protein ⇌ CoA + Malonyl-[acyl-carrier protein] in the system. Malonyl-CoA:[acyl-carrier-protein] S-malonyltransferase (EC 2.3.1.39, 2.3.1.85, 2.3.1.86, 2.3.1.-), encoded by WP_015508323.1 or WP_015508322.1. Included by getKEGGModelFromOrganism (using HMMs)
- Malonyl-[acyl-carrier protein] + Acetyl-[acyl-carrier protein] ⇌ CO2 + Acyl-carrier protein + Acetoacetyl-[acp] in the system. Acyl-[acyl-carrier-protein]:malonyl-[acyl-carrier-protein] C-acyltransferase (decarboxylating) (EC 2.3.1.41, 2.3.1.85, 2.3.1.86, 2.3.1.179), encoded by WP_015508323.1 or WP_015508322.1. Included by getKEGGModelFromOrganism (using HMMs)
- H2O + Dodecanoyl-[acyl-carrier protein] ⇌ Acyl-carrier protein + Dodecanoic acid in the system. dodecanoyl-[acyl-carrier-protein] hydrolase (EC 3.1.2.14, 3.1.2.21), encoded by WP_008414605.1 or WP_003951355.1. Included by getKEGGModelFromOrganism (using HMMs)
- Malonyl-[acyl-carrier protein] + Dodecanoyl-[acyl-carrier protein] ⇌ CO2 + Acyl-carrier protein + 3-Oxotetradecanoyl-[acp] in the system. dodecanoyl-[acyl-carrier-protein]:malonyl-[acyl-carrier-protein] C-acyltransferase (decarboxylating) (EC 2.3.1.41, 2.3.1.85, 2.3.1.86, 2.3.1.179), encoded by WP_015508323.1 or WP_015508322.1. Included by getKEGGModelFromOrganism (using HMMs)
- Malonyl-[acyl-carrier protein] + Butyryl-[acp] ⇌ CO2 + Acyl-carrier protein + 3-Oxohexanoyl-[acp] in the system. butyryl-[acyl-carrier protein]:malonyl-[acyl-carrier-protein] C-acyltransferase (decarboxylating) (EC 2.3.1.41, 2.3.1.85, 2.3.1.86, 2.3.1.179), encoded by WP_015508323.1 or WP_015508322.1. Included by getKEGGModelFromOrganism (using HMMs)
- Malonyl-[acyl-carrier protein] + Hexanoyl-[acp] ⇌ CO2 + Acyl-carrier protein + 3-Oxooctanoyl-[acp] in the system. hexanoyl-[acyl-carrier protein]:malonyl-[acyl-carrier-protein] C-acyltransferase (decarboxylating) (EC 2.3.1.41, 2.3.1.85, 2.3.1.86, 2.3.1.179), encoded by WP_015508323.1 or WP_015508322.1. Included by getKEGGModelFromOrganism (using HMMs)
- Malonyl-[acyl-carrier protein] + Octanoyl-[acp] ⇌ CO2 + Acyl-carrier protein + 3-Oxodecanoyl-[acp] in the system. Octanoyl-[acyl-carrier protein]:malonyl-[acyl-carrier-protein] C-acyltransferase (decarboxylating) (EC 2.3.1.41, 2.3.1.85, 2.3.1.86, 2.3.1.179), encoded by WP_015508323.1 or WP_015508322.1. Included by getKEGGModelFromOrganism (using HMMs)
- Malonyl-[acyl-carrier protein] + Decanoyl-[acp] ⇌ CO2 + Acyl-carrier protein + 3-Oxododecanoyl-[acp] in the system. Decanoyl-[acyl-carrier protein]:malonyl-[acyl-carrier-protein] C-acyltransferase (decarboxylating) (EC 2.3.1.41, 2.3.1.85, 2.3.1.86, 2.3.1.179), encoded by WP_015508323.1 or WP_015508322.1. Included by getKEGGModelFromOrganism (using HMMs)
- Malonyl-[acyl-carrier protein] + Tetradecanoyl-[acp] ⇌ CO2 + Acyl-carrier protein + 3-Oxohexadecanoyl-[acp] in the system. Tetradecanoyl-[acyl-carrier protein]:malonyl-[acyl-carrier-protein] C-acyltransferase (decarboxylating) (EC 2.3.1.41, 2.3.1.85, 2.3.1.86, 2.3.1.179), encoded by WP_015508323.1 or WP_015508322.1. Included by getKEGGModelFromOrganism (using HMMs)
- H2O + Octanoyl-[acp] ⇌ Acyl-carrier protein + Octanoic acid in the system. octanoyl-[acyl-carrier protein] hydrolase (EC 3.1.2.21), encoded by WP_008414605.1 or WP_003951355.1. Included by getKEGGModelFromOrganism (using HMMs)
- H2O + Decanoyl-[acp] ⇌ Acyl-carrier protein + Decanoic acid in the system. decanoyl-[acyl-carrier protein] hydrolase (EC 3.1.2.21), encoded by WP_008414605.1 or WP_003951355.1. Included by getKEGGModelFromOrganism (using HMMs)
- NADP+ + (3R)-3-Hydroxypalmitoyl-[acyl-carrier protein] ⇌ NADPH + H+ + 3-Oxohexadecanoyl-[acp] in the system. (3R)-3-Hydroxypalmitoyl-[acyl-carrier-protein]:NADP+ oxidoreductase (EC 1.1.1.100, 2.3.1.85, 2.3.1.86, 2.3.1.-), encoded by WP_003951438.1 or WP_015506940.1 or WP_003947165.1 or WP_015508322.1 or WP_003947377.1 or WP_003946894.1 or WP_015506942.1 or WP_003947914.1 or WP_003950303.1 or WP_003948783.1. Included by getKEGGModelFromOrganism (using HMMs)
- NADP+ + (R)-3-Hydroxydodecanoyl-[acp] ⇌ NADPH + H+ + 3-Oxododecanoyl-[acp] in the system. (3R)-3-Hydroxydodecanoyl-[acyl-carrier-protein]:NADP+ oxidoreductase (EC 1.1.1.100, 2.3.1.85, 2.3.1.86, 2.3.1.-), encoded by WP_003951438.1 or WP_015506940.1 or WP_003947165.1 or WP_015508322.1 or WP_003947377.1 or WP_003946894.1 or WP_015506942.1 or WP_003947914.1 or WP_003950303.1 or WP_003948783.1. Included by getKEGGModelFromOrganism (using HMMs)
- NADP+ + (3R)-3-Hydroxydecanoyl-[acyl-carrier protein] ⇌ NADPH + 3-Oxodecanoyl-[acp] in the system. (3R)-3-Hydroxydecanoyl-[acyl-carrier-protein]:NADP+ oxidoreductase (EC 1.1.1.100, 2.3.1.85, 2.3.1.86, 2.3.1.-), encoded by WP_003951438.1 or WP_015506940.1 or WP_003947165.1 or WP_015508322.1 or WP_003947377.1 or WP_003946894.1 or WP_015506942.1 or WP_003947914.1 or WP_003950303.1 or WP_003948783.1. Included by getKEGGModelFromOrganism (using HMMs)
- NADP+ + (3R)-3-Hydroxyoctanoyl-[acyl-carrier protein] ⇌ NADPH + H+ + 3-Oxooctanoyl-[acp] in the system. (3R)-3-Hydroxyoctanoyl-[acyl-carrier-protein]:NADP+ oxidoreductase (EC 1.1.1.100, 2.3.1.85, 2.3.1.86, 2.3.1.-), encoded by WP_003951438.1 or WP_015506940.1 or WP_003947165.1 or WP_015508322.1 or WP_003947377.1 or WP_003946894.1 or WP_015506942.1 or WP_003947914.1 or WP_003950303.1 or WP_003948783.1. Included by getKEGGModelFromOrganism (using HMMs)
- NADP+ + (R)-3-Hydroxyhexanoyl-[acp] ⇌ NADPH + H+ + 3-Oxohexanoyl-[acp] in the system. (3R)-3-Hydroxyhexanoyl-[acyl-carrier-protein]:NADP+ oxidoreductase (EC 1.1.1.100, 2.3.1.85, 2.3.1.86, 2.3.1.-), encoded by WP_003951438.1 or WP_015506940.1 or WP_003947165.1 or WP_015508322.1 or WP_003947377.1 or WP_003946894.1 or WP_015506942.1 or WP_003947914.1 or WP_003950303.1 or WP_003948783.1. Included by getKEGGModelFromOrganism (using HMMs)
- NADP+ + (3R)-3-Hydroxytetradecanoyl-[acyl-carrier protein] ⇌ NADPH + H+ + 3-Oxotetradecanoyl-[acp] in the system. (3R)-3-Hydroxytetradecanoyl-[acyl-carrier-protein]:NADP+ oxidoreductase (EC 1.1.1.100, 2.3.1.85, 2.3.1.86, 2.3.1.-), encoded by WP_003951438.1 or WP_015506940.1 or WP_003947165.1 or WP_015508322.1 or WP_003947377.1 or WP_003946894.1 or WP_015506942.1 or WP_003947914.1 or WP_003950303.1 or WP_003948783.1. Included by getKEGGModelFromOrganism (using HMMs)
- NADP+ + (3R)-3-Hydroxybutanoyl-[acyl-carrier protein] ⇌ NADPH + H+ + Acetoacetyl-[acp] in the system. (3R)-3-Hydroxybutanoyl-[acyl-carrier protein]:NADP+ oxidoreductase (EC 1.1.1.100, 2.3.1.85, 2.3.1.86, 2.3.1.-), encoded by WP_003951438.1 or WP_015506940.1 or WP_003947165.1 or WP_015508322.1 or WP_003947377.1 or WP_003946894.1 or WP_015506942.1 or WP_003947914.1 or WP_003950303.1 or WP_003948783.1. Included by getKEGGModelFromOrganism (using HMMs)
- Acetyl-CoA + Malonyl-[acyl-carrier protein] ⇌ CoA + CO2 + Acetoacetyl-[acp] in the system. acetyl-CoA:malonyl-[acyl-carrier protein] C-acetyltransferase (decarboxylating) (EC 2.3.1.180), encoded by WP_003947867.1 or WP_003951957.1. Included by getKEGGModelFromOrganism (using HMMs)
- Malonyl-[acyl-carrier protein] + Hexadecanoyl-[acp] → CO2 + Acyl-carrier protein + 3-Oxostearoyl-[acp] in the system. 3oxoacyl-acp synthase (c18:0) (EC 2.3.1.41, 2.3.1.179, 2.3.1.199, 2.3.1.-), encoded by WP_015508323.1 or WP_015508322.1. Included by getKEGGModelFromOrganism (using HMMs)
- NADPH + H+ + 3-Oxostearoyl-[acp] ⇌ NADP+ + (R)-3-Hydroxyoctadecanoyl-[acp] in the system. 3oxoacyl-acp reductase (c18:0) (EC 1.1.1.100, 2.3.1.-), encoded by WP_003951438.1 or WP_015506940.1 or WP_003947165.1 or WP_015508322.1 or WP_003947377.1 or WP_003946894.1 or WP_015506942.1 or WP_003947914.1 or WP_003950303.1 or WP_003948783.1. Included by getKEGGModelFromOrganism (using HMMs)
- ATP + CoA + Hexadecanoic acid ⇌ Diphosphate + AMP + Palmitoyl-CoA in the system. Palmitate:CoA ligase (AMP-forming) (EC 6.2.1.3), encoded by WP_015507662.1 or WP_041826607.1. Included by getKEGGModelFromOrganism (using HMMs)
- NAD+ + Butyryl-[acp] ⇌ NADH + H+ + But-2-enoyl-[acyl-carrier protein] in the system. butyryl-[acp]:NAD+ trans-2-oxidoreductase (EC 1.3.1.9, 2.3.1.-), encoded by WP_003947376.1 or WP_003947989.1. Included by getKEGGModelFromOrganism (using HMMs)
- NADP+ + Butyryl-[acp] ⇌ NADPH + H+ + But-2-enoyl-[acyl-carrier protein] in the system. butyryl-[acp]:NADP+ trans-2-oxidoreductase (EC 1.3.1.10, 1.3.1.39, 1.3.1.104, 2.3.1.85), encoded by WP_003946894.1 or WP_015506942.1 or WP_015506850.1 or WP_003947914.1 or WP_003946586.1 or WP_003946506.1 or WP_003947376.1. Included by getKEGGModelFromOrganism (using HMMs)
- NAD+ + Dodecanoyl-[acyl-carrier protein] ⇌ NADH + H+ + trans-Dodec-2-enoyl-[acp] in the system. dodecanoyl-[acp]:NAD+ trans-2-oxidoreductase (EC 1.3.1.9, 2.3.1.-), encoded by WP_003947376.1 or WP_003947989.1. Included by getKEGGModelFromOrganism (using HMMs)
- NADP+ + Dodecanoyl-[acyl-carrier protein] ⇌ NADPH + H+ + trans-Dodec-2-enoyl-[acp] in the system. dodecanoyl-[acp]:NADP+ trans-2-oxidoreductase (EC 1.3.1.10, 1.3.1.39, 1.3.1.104, 2.3.1.85), encoded by WP_003946894.1 or WP_015506942.1 or WP_015506850.1 or WP_003947914.1 or WP_003946586.1 or WP_003946506.1 or WP_003947376.1. Included by getKEGGModelFromOrganism (using HMMs)
- NAD+ + Hexanoyl-[acp] ⇌ NADH + H+ + trans-Hex-2-enoyl-[acp] in the system. hexanoyl-[acp]:NAD+ trans-2-oxidoreductase (EC 1.3.1.9, 2.3.1.-), encoded by WP_003947376.1 or WP_003947989.1. Included by getKEGGModelFromOrganism (using HMMs)
- NADP+ + Hexanoyl-[acp] ⇌ NADPH + H+ + trans-Hex-2-enoyl-[acp] in the system. hexanoyl-[acp]:NADP+ trans-2-oxidoreductase (EC 1.3.1.10, 1.3.1.39, 1.3.1.104, 2.3.1.85), encoded by WP_003946894.1 or WP_015506942.1 or WP_015506850.1 or WP_003947914.1 or WP_003946586.1 or WP_003946506.1 or WP_003947376.1. Included by getKEGGModelFromOrganism (using HMMs)
- NAD+ + Octanoyl-[acp] ⇌ NADH + H+ + trans-Oct-2-enoyl-[acp] in the system. octanoyl-[acp]:NAD+ trans-2-oxidoreductase (EC 1.3.1.9, 2.3.1.-), encoded by WP_003947376.1 or WP_003947989.1. Included by getKEGGModelFromOrganism (using HMMs)
- NADP+ + Octanoyl-[acp] ⇌ NADPH + H+ + trans-Oct-2-enoyl-[acp] in the system. octanoyl-[acp]:NADP+ trans-2-oxidoreductase (EC 1.3.1.10, 1.3.1.39, 1.3.1.104, 2.3.1.85), encoded by WP_003946894.1 or WP_015506942.1 or WP_015506850.1 or WP_003947914.1 or WP_003946586.1 or WP_003946506.1 or WP_003947376.1. Included by getKEGGModelFromOrganism (using HMMs)
- NAD+ + Decanoyl-[acp] ⇌ NADH + H+ + trans-Dec-2-enoyl-[acp] in the system. decanoyl-[acp]:NAD+ trans-2-oxidoreductase (EC 1.3.1.9, 2.3.1.-), encoded by WP_003947376.1 or WP_003947989.1. Included by getKEGGModelFromOrganism (using HMMs)
- NADP+ + Decanoyl-[acp] ⇌ NADPH + H+ + trans-Dec-2-enoyl-[acp] in the system. decanoyl-[acp]:NADP+ trans-2-oxidoreductase (EC 1.3.1.10, 1.3.1.39, 1.3.1.104, 2.3.1.85), encoded by WP_003946894.1 or WP_015506942.1 or WP_015506850.1 or WP_003947914.1 or WP_003946586.1 or WP_003946506.1 or WP_003947376.1. Included by getKEGGModelFromOrganism (using HMMs)
- trans-Dec-2-enoyl-[acp] ⇌ cis-Dec-3-enoyl-[acp] in the system. decenoyl-[acyl-carrier-protein] Delta2-trans-Delta3-cis-isomerase (EC 5.3.3.14), encoded by WP_003950683.1. Included by getKEGGModelFromOrganism (using HMMs)
- NAD+ + Tetradecanoyl-[acp] ⇌ NADH + H+ + trans-Tetradec-2-enoyl-[acp] in the system. tetradecanoyl-[acp]:NAD+ trans-2-oxidoreductase (EC 1.3.1.9, 2.3.1.-), encoded by WP_003947376.1 or WP_003947989.1. Included by getKEGGModelFromOrganism (using HMMs)
- NADP+ + Tetradecanoyl-[acp] ⇌ NADPH + H+ + trans-Tetradec-2-enoyl-[acp] in the system. tetradecanoyl-[acp]:NADP+ trans-2-oxidoreductase (EC 1.3.1.10, 1.3.1.39, 1.3.1.104, 2.3.1.85), encoded by WP_003946894.1 or WP_015506942.1 or WP_015506850.1 or WP_003947914.1 or WP_003946586.1 or WP_003946506.1 or WP_003947376.1. Included by getKEGGModelFromOrganism (using HMMs)
- NAD+ + Hexadecanoyl-[acp] ⇌ NADH + H+ + trans-Hexadec-2-enoyl-[acp] in the system. hexadecanoyl-[acp]:NAD+ trans-2-oxidoreductase (EC 1.3.1.9, 2.3.1.-), encoded by WP_003947376.1 or WP_003947989.1. Included by getKEGGModelFromOrganism (using HMMs)
- NADP+ + Hexadecanoyl-[acp] ⇌ NADPH + H+ + trans-Hexadec-2-enoyl-[acp] in the system. hexadecanoyl-[acp]:NADP+ trans-2-oxidoreductase (EC 1.3.1.10, 1.3.1.39, 1.3.1.104, 2.3.1.85), encoded by WP_003946894.1 or WP_015506942.1 or WP_015506850.1 or WP_003947914.1 or WP_003946586.1 or WP_003946506.1 or WP_003947376.1. Included by getKEGGModelFromOrganism (using HMMs)
- NADH + H+ + (2E)-Octadecenoyl-[acp] ⇌ NAD+ + Octadecanoyl-[acyl-carrier protein] in the system. octadecanoyl-[acp]:NAD+ trans-2-oxidoreductase (EC 1.3.1.9, 1.3.1.-, 2.3.1.-), encoded by WP_003947376.1 or WP_003947989.1. Included by getKEGGModelFromOrganism (using HMMs)
- Oxygen + 2 H+ + 2 Reduced ferredoxin + Octadecanoyl-[acyl-carrier protein] → 2 H2O + 2 Oxidized ferredoxin + Oleoyl-[acyl-carrier protein] in the system. stearoyl-[acyl-carrier protein],reduced-ferredoxin:oxygen oxidoreductase (9,10 cis-dehydrogenating) (EC 1.14.19.2), encoded by WP_003952040.1. Included by getKEGGModelFromOrganism (using HMMs)
- Oxygen + 2 H+ + 2 Reduced ferredoxin + Hexadecanoyl-[acp] → 2 H2O + 2 Oxidized ferredoxin + Hexadecenoyl-[acyl-carrier protein] in the system. hexadecanoyl-[acyl-carrier protein],reduced-ferredoxin:oxygen oxidoreductase (9,10 cis-dehydrogenating) (EC 1.14.19.2), encoded by WP_003952040.1. Included by getKEGGModelFromOrganism (using HMMs)

Genes: WP_003948167.1, WP_015507331.1, WP_003948354.1, WP_015507441.1, WP_003948349.1, WP_003951066.1, WP_015507662.1, WP_041826607.1, WP_015508323.1, WP_015508322.1, WP_003952040.1, WP_008414605.1, WP_003951355.1, WP_003947376.1, WP_003947989.1, WP_003946894.1, WP_015506942.1, WP_015506850.1, WP_003947914.1, WP_003946586.1, WP_003946506.1, WP_003951438.1, WP_015506940.1, WP_003947165.1, WP_003947377.1, WP_003950303.1, WP_003948783.1, WP_003950683.1, WP_003947867.1, WP_003951957.1

Subsystem: Fatty acid biosynthesis